One subsystem of 28025.0 (lanl/friendlyNets), a genome-scale metabolic model of Bifidobacterium animalis: 10 reactions and 8 genes.
The model file names no subsystems; reactions are grouped by the subsystem or pathway that their identifiers have in BiGG, VMH, KEGG or MetaCyc, so a group may be only a fragment of its pathway.

- CELB + H2O → 2 D-Glucose in the cytosol. cellobiose glucohydrolase (EC 3.2.1.21, 3.2.1.74), encoded by UQE63887.1.
- Maltose + Maltotetraose ⇌ D-Glucose + Maltopentaose in the cytosol. Amylomaltase (maltotetraose) (EC 2.4.1.25, 2.4.1.8, 3.2.1.20), encoded by UQE63668.1 or UQE64066.1.
- Phosphate + Maltose ⇌ beta-D-Glucose 1-phosphate + D-Glucose in the cytosol. Maltose:phosphate 1-beta-D-glucosyltransferase (EC 2.4.1.8), encoded by UQE63949.1.
- Maltose + Maltopentaose ⇌ Maltohexaose + D-Glucose in the cytosol. Amylomaltase (maltopentaose) (EC 2.4.1.25, 2.4.1.8, 3.2.1.20), encoded by UQE63668.1 or UQE64066.1.
- Maltose + Amylotriose ⇌ D-Glucose + Maltotetraose in the cytosol. Amylomaltase (maltotriose) (EC 2.4.1.25, 2.4.1.8, 3.2.1.20), encoded by UQE63668.1 or UQE64066.1.
- Phosphate + Sucrose ⇌ D-Fructose + Glucose-1-phosphate in the cytosol. sucrose:phosphate alpha-D-glucosyltransferase (EC 2.4.1.7), encoded by UQE63904.1.
- ATP + Glucose-1-phosphate → ADPglucose + PPi in the cytosol. ATP:alpha-D-glucose-1-phosphate adenylyltransferase (EC 2.7.7.27), encoded by UQE63178.1.
- H2O + Amylotriose → D-Glucose + Maltose in the cytosol. Maltodextrin glucosidase (maltotriose) (EC 2.4.1.8, 3.2.1.20), no gene assigned.
- H2O + Maltose → 2 D-Glucose in the cytosol. maltose glucohydrolase (EC 3.2.1.20), encoded by UQE64060.1.
- Maltose ⇌ TRHL in the cytosol. Maltose alpha-D-glucosylmutase (EC 5.4.99.16), encoded by UQE64067.1.

Genes: UQE64060.1, UQE63668.1, UQE64066.1, UQE64067.1, UQE63178.1, UQE63949.1, UQE63887.1, UQE63904.1

Subsystem: Starch and sucrose metabolism